EMBL GEMs Anaerosporobacter mobilis DSM 15930: Pyruvate metabolism
Organism: Anaerosporobacter mobilis DSM 15930
12 reactions and 16 genes.
The model file names no subsystems; reactions are grouped by the subsystem or pathway that their identifiers have in BiGG, VMH, KEGG or MetaCyc, so a group may be only a fragment of its pathway.

reaction | equation | compartment | EC | gene rule | PMID
ACKr: Acetate kinase | Acetate + ATP <=> Acetyl phosphate + ADP | cytosol | 2.7.2.15 | WP_073281789.1 | -
PTAr: Phosphotransacetylase | Acetyl-CoA + Phosphate <=> Acetyl phosphate + Coenzyme A | cytosol | 2.3.1.8 | WP_073281791.1 | -
ALR3: Aldose reductase (acetol) | Acetol + H+ + Nicotinamide adenine dinucleotide phosphate - reduced => (S)-Propane-1,2-diol + Nicotinamide adenine dinucleotide phosphate | cytosol | - | WP_073282322.1 | -
LALDO: D-Lactaldehyde NAD+ oxidoreductase (glutathione-formylating) | Reduced glutathione + D-Lactaldehyde + Nicotinamide adenine dinucleotide <=> H+ + (R)-S-Lactoylglutathione + Nicotinamide adenine dinucleotide - reduced | cytosol | - | - | -
LDH_D: D-lactate dehydrogenase | D-Lactate + Nicotinamide adenine dinucleotide <=> H+ + Nicotinamide adenine dinucleotide - reduced + Pyruvate | cytosol | 1.1.1.28 | WP_073288059.1 | -
PFL: Pyruvate formate lyase | Coenzyme A + Pyruvate => Acetyl-CoA + Formate | cytosol | 2.3.1.54 | WP_073287041.1 or (WP_073287038.1 and WP_073287041.1) | -
ACALD: Acetaldehyde dehydrogenase (acetylating) | Acetaldehyde + Coenzyme A + Nicotinamide adenine dinucleotide <=> Acetyl-CoA + H+ + Nicotinamide adenine dinucleotide - reduced | cytosol | 1.2.1.10 | WP_073282322.1 or WP_073282473.1 or WP_073289182.1 or (WP_073286473.1 and WP_084139254.1) | -
ADHEr: Acetaldehyde dehydrogenase | Acetyl-CoA + 2 H+ + 2 Nicotinamide adenine dinucleotide - reduced => Coenzyme A + Ethanol + 2 Nicotinamide adenine dinucleotide | cytosol | - | WP_073282322.1 | -
ALCD2x: Alcohol dehydrogenase (ethanol) | Ethanol + Nicotinamide adenine dinucleotide <=> Acetaldehyde + H+ + Nicotinamide adenine dinucleotide - reduced | cytosol | 1.1.1.71 | WP_073282473.1 or WP_073289198.1 | -
ALCD2ir: Alcohol dehydrogenase  reverse rxn  acetaldehyde   ethanol | Acetaldehyde + H+ + Nicotinamide adenine dinucleotide - reduced => Ethanol + Nicotinamide adenine dinucleotide | cytosol | 1.1.1.71 | WP_073282322.1 | -
NAabcO: Sodium transport out via ABC system | ATP [cytosol] + H2O [cytosol] + Sodium [cytosol] => ADP [cytosol] + H+ [cytosol] + Phosphate [cytosol] + Sodium [extracellular space] | several | 3.6.3.15, 3.6.3.7 | WP_073289351.1 and WP_073289352.1 | -
OAADC: Oxaloacetate decarboxylase | H+ + Oxaloacetate => CO2 + Pyruvate | cytosol | 4.1.1.3 | WP_073281821.1 or WP_073284724.1 or (WP_073284724.1 and WP_073284727.1) | -

Genes: WP_073282322.1, WP_073282473.1, WP_073289182.1, WP_073286473.1, WP_084139254.1, WP_073281789.1, WP_073289198.1, WP_073288059.1, WP_073289351.1, WP_073289352.1, WP_073281821.1, WP_073284724.1, WP_073284727.1, WP_073287041.1, WP_073287038.1, WP_073281791.1